Lysine degradation - Wolbachia endosymbiont of Ceratosolen solmsi
KEGG pathway weno00310
Organism: Wolbachia endosymbiont of Ceratosolen solmsi (Prokaryotes > Bacteria > Alphaproteobacteria > Wolbachia)
Derived from the reference map by orthology, which does not show that the pathway is active here.
Only part of this genome's gene assignments is listed here.
Class: Metabolism > Amino acid metabolism

[Reactions]
  [Dihydrolipoyllysine-residue succinyltransferase] S-glutaryldihydrolipoyllysine => Glutaryl-CoA. Glutaryl-CoA + Enzyme N6-(dihydrolipoyl)lysine <=> CoA + [Dihydrolipoyllysine-residue succinyltransferase] S-glutaryldihydrolipoyllysine (R02571, EC 2.3.1.61). Catalysed by 2-oxoglutarate dehydrogenase E2 component (dihydrolipoamide succinyltransferase): odhB (HUB95_03095).
  Enzyme N6-(dihydrolipoyl)lysine => Enzyme N6-(lipoyl)lysine. Enzyme N6-(dihydrolipoyl)lysine + NAD+ <=> Enzyme N6-(lipoyl)lysine + NADH + H+ (R07618, EC 1.8.1.4). Catalysed by dihydrolipoyl dehydrogenase: lpdA (HUB95_01955), lpdA (HUB95_04325).
